AGORA2 Escherichia coli KTE225: Valine, leucine, and isoleucine metabolism
Organism: Escherichia coli KTE225
32 reactions and 37 genes.

- 2 isobutyryl-CoA(4-) + O2 -> 2 2-Methylprop-2-enoyl-CoA + 2 H2O in the cytosol. acyl-CoA dehydrogenase (Isobutiryl-CoA) (EC 1.3.8.1), encoded by A17O_RS16980.
- L-leucine <-> (3R)-beta-Leucine in the cytosol. (2S)-alpha-Leucine 2,3-aminomutase, encoded by A17O_RS05635.
- (R)-2,3-Dihydroxy-3-methylbutanoate -> 3-methyl-2-oxobutanoate + H2O in the cytosol. dihydroxy-acid dehydratase (2,3-dihydroxy-3-methylbutanoate) (EC 4.2.1.9), encoded by 1181771.3.547.peg.
- 3-Carboxy-3-hydroxy-4-methylpentanoate + CoA + H+ <-> 3-methyl-2-oxobutanoate + Acetyl-CoA + H2O in the cytosol. 3-methyl-2-oxobutanoate synthase (EC 2.3.3.13, 4.1.3.12), encoded by 1181771.3.1329.peg.
- 2-Oxoglutarate + L-valine <-> 3-methyl-2-oxobutanoate + L-glutamate in the cytosol. Valine Transaminase (EC 2.6.1.42, 2.6.1.6), encoded by 1181771.3.546_18.peg.
- Pyruvate + L-valine <-> 3-methyl-2-oxobutanoate + L-alanine in the cytosol. Valine-pyruvate aminotransferase, reversible (EC 2.6.1.66), encoded by 1181771.3.341.peg.
- 2-Oxoglutarate + L-isoleucine <-> 3-methyl-2-oxopentanoate + L-glutamate in the cytosol. Isoleucine Transaminase (EC 2.6.1.42), encoded by 1181771.3.546_18.peg.
- 3-methyl-2-oxopentanoate + CoA + NAD+ -> 2-methylbutanoyl-CoA(4-) + CO2 + NADH in the cytosol. 2-oxoisovalerate dehydrogenase (acylating; 3-methyl-2-oxopentanoate) (EC 1.2.1.25), no gene assigned.
- 2 2-methylbutanoyl-CoA(4-) + O2 -> 2 2-methylcrotonoyl-CoA(4-) + 2 H2O in the cytosol. (S)-2-methylbutanoyl-CoA:oxygen 2,3-oxidoreductase (EC 1.3.8.1), encoded by A17O_RS16980.
- 2-Oxoglutarate + L-leucine <-> 4-methyl-2-oxopentanoate + L-glutamate in the cytosol. Leucine Transaminase (EC 2.6.1.42, 2.6.1.6, 2.6.1.67), encoded by 1181771.3.546_18.peg.
- 4-methyl-2-oxopentanoate + CoA + NAD+ <-> CO2 + Isovaleryl-CoA + NADH in the cytosol. 2-oxoisovalerate dehydrogenase (acylating; 4-methyl-2-oxopentaoate) (EC 1.2.1.25), no gene assigned.
- 3-hydroxy-2-methylpropanoate + NAD+ -> 2-methyl-3-oxopropanoate + H+ + NADH in the cytosol. 3 hydroxyisobutyrate dehydrogenase (EC 1.1.1.31), encoded by A17O_RS05280 or A17O_RS21140.
- D-erythro-3-Methylmalate + NAD+ -> 2-Oxobutanoate + CO2 + NADH in the cytosol. (2R,3S)-3-methylmalate:NAD+ oxidoreductase, encoded by 1181771.3.1328.peg.
- 2-Oxobutanoate + Hydroxy ethyl Thiamin diphosphate <-> (S)-2-Aceto-2-hydroxybutanoate + Thiamine diphosphate in the cytosol. (S)-2-Aceto-2-hydroxybutanoate pyruvate-lyase (carboxylating) (EC 2.2.1.6), encoded by 1181771.3.1334_6.peg or 1181771.3.1335_7.peg or 1181771.3.454_7.peg or 1181771.3.455_6.peg or 1181771.3.544_6.peg or 1181771.3.545_7.peg.
- (S)-2-Aceto-2-hydroxybutanoate <-> (R)-3-Hydroxy-3-methyl-2-oxopentanoate in the cytosol. (S)-2-Aceto-2-hydroxybutanoate isomerase (EC 1.1.1.86, 5.4.99.3), encoded by (A17O_RS21485 or WP_000024951.1) or (WP_000024951.1 or A17O_RS21485).
- (R)-2,3-Dihydroxy-3-methylpentanoate + NADP+ <-> (R)-3-Hydroxy-3-methyl-2-oxopentanoate + H+ + NADPH in the cytosol. (R)-2,3-Dihydroxy-3-methylpentanoate:NADP+ oxidoreductase (EC 1.1.1.86), encoded by (A17O_RS21485 or WP_000024951.1) or (A17O_RS21485 or WP_000024951.1).
- (S)-2-Aceto-2-hydroxybutanoate + H+ + NADPH <-> (R)-2,3-Dihydroxy-3-methylpentanoate + NADP+ in the cytosol. ketol-acid reductoisomerase (2-Acetolactate) (EC 1.1.1.86), encoded by 1181771.3.550.peg.
- (R)-2,3-Dihydroxy-3-methylpentanoate -> 3-methyl-2-oxopentanoate + H2O in the cytosol. Dihydroxy-acid dehydratase (2,3-dihydroxy-3-methylpentanoate) (EC 4.2.1.9), encoded by 1181771.3.547.peg.
- H+ + Pyruvate + Thiamine diphosphate -> CO2 + Hydroxy ethyl Thiamin diphosphate in the cytosol. pyruvatethiamin diphosphate acetaldehydetransferase (EC 2.2.1.6), encoded by ((A17O_RS21955 or A17O_RS17790 or A17O_RS21515) and (A17O_RS17785 or WP_001252744.1 or A17O_RS21960 or A17O_RS21510)) or (WP_000003820.1 or A17O_RS17620) or WP_000168467.1.
- (S)-2-Acetolactate + Thiamine diphosphate <-> Hydroxy ethyl Thiamin diphosphate + Pyruvate in the cytosol. 2-Acetolactate pyruvate-lyase (carboxylating) (EC 2.2.1.6), encoded by 1181771.3.1334_6.peg or 1181771.3.1335_7.peg or 1181771.3.454_7.peg or 1181771.3.455_6.peg or 1181771.3.544_6.peg or 1181771.3.545_7.peg.
- H+ + 2 Pyruvate -> (S)-2-Acetolactate + CO2 in the cytosol. acetolactate synthase (EC 2.2.1.6), encoded by WP_000168467.1.
- (S)-2-Acetolactate <-> 2-Oxo-3-hydroxyisovalerate in the cytosol. (S)-2-Acetolactate isomerase (EC 5.4.99.3, 1.1.1.86), encoded by 1181771.3.550.peg.
- (R)-2,3-Dihydroxy-3-methylbutanoate + NADP+ <-> 2-Oxo-3-hydroxyisovalerate + H+ + NADPH in the cytosol. ketol-acid reductoisomerase (2,3-dihydroxy-3-methylbutanoate) (EC 1.1.1.86), encoded by 1181771.3.550.peg.
- (R)-2,3-Dihydroxy-3-methylbutanoate + NADP+ <-> (S)-2-Acetolactate + H+ + NADPH in the cytosol. ketol-acid reductoisomerase (2,3-dihydroxy-3-methylbutanoate) (EC 1.1.1.86), encoded by 1181771.3.550.peg.
- S-Acetyldihydrolipoamide + Thiamine diphosphate -> Hydroxy ethyl Thiamin diphosphate + lipoamide in the cytosol. Lipoamide synthase (EC 1.2.4.1), encoded by WP_000003820.1 or A17O_RS17620.
- 3-Carboxy-2-hydroxy-4-methylpentanoate + NAD+ <-> 3-Carboxy-4-methyl-2-oxopentanoate + H+ + NADH in the cytosol. 3-isopropylmalate dehydrogenase (EC 1.1.1.85), encoded by 1181771.3.1328.peg.
- 3-Carboxy-4-methyl-2-oxopentanoate + H+ -> 4-methyl-2-oxopentanoate + CO2 in the cytosol. 2-Oxo-4-methyl-3-carboxypentanoate decarboxylation (EC 1.1.1.85), no gene assigned.
- 3-Carboxy-2-hydroxy-4-methylpentanoate <-> 2-Isopropylmaleate + H2O in the cytosol. 3-isopropylmalate dehydratase (EC 4.2.1.33), encoded by 1181771.3.1326_16.peg or 1181771.3.1327_15.peg.
- 2-Isopropylmaleate + H2O <-> 3-Carboxy-3-hydroxy-4-methylpentanoate in the cytosol. 2-isopropylmalate hydratase (EC 4.2.1.33), encoded by 1181771.3.1326_16.peg or 1181771.3.1327_15.peg.
- 2-methylacetoacetyl-CoA(4-) + CoA -> Acetyl-CoA + Propanoyl-CoA in the cytosol. 2-Methylacetyl-CoA thiolase (EC 2.3.1.16), encoded by WP_000531919.1 or A17O_RS05275 or A17O_RS21145 or A17O_RS05850 or WP_000438702.1.
- H+ + (S)-methylmalonyl-CoA(5-) -> CO2 + Propanoyl-CoA in the cytosol. Methylmalonyl Coenzyme A Decarboxylase (EC 4.1.1.9), encoded by WP_000122080.1 or A17O_RS02495.
- L-erythro-3-Methylmalyl-CoA <-> H2O + H+ + Mesaconyl-CoA in the cytosol. (2R,3S)-2-methylmalyl-CoA hydro-lyase (2-methylfumaryl-CoA-forming), encoded by A17O_RS05280 or A17O_RS21140.